One subsystem of AGORA2 Salmonella enterica subsp enterica serovar Newport str CVM N18486, a genome-scale metabolic model of Salmonella enterica subsp enterica serovar Newport str CVM N18486, version 2.01: 8 reactions and 11 genes.

1. Carnityl-CoA dehydratse, EC 4.2.1.149
   L-Carnitinyl-CoA <=> crotonobetainyl-CoA + Water  (cytosol)
   Genes: SEEN486_RS09715 or WP_000004384.1
   MetaNetX MNXR20191

2. 2,3-dihydroxybenzoate adenylate synthase, EC 2.7.7.58
   2,3-Dihydroxybenzoate + ATP + proton => (2,3-Dihydroxybenzoyl)adenylate + Diphosphate  (cytosol)
   Genes: SEEN486_RS12410
   MetaNetX MNXR1543

3. Malonate decarboxylase, EC 4.1.1.89
   Malonate + proton => Acetate + Carbon dioxide  (cytosol)
   Genes: unknown genes and WP_000679050.1
   MetaNetX MNXR8903

4. Protein arginine iminohydrolase
   L-Arginyl-Protein + Water + proton <=> Ammonium + Protein L-citrulline  (cytosol)
   Genes: SEEN486_RS12025

5. NADPH protein-disulfide oxidoreductase
   Nicotinamide adenine dinucleotide phosphate + Protein dithiol <=> proton + Nicotinamide adenine dinucleotide phosphate - reduced + Protein disulfide  (cytosol)
   Genes: SEEN486_RS08065
   MetaNetX MNXR7442

6. Tricarballylate oxidase
   Ubiquinone-8 + Tricarballylate => cis-Aconitate + Ubiquinol-8  (cytosol)
   Genes: SEEN486_RS12890 and SEEN486_RS12885
   MetaNetX MNXR80843

7. triphosphoribosyl-dephospho-CoA synthase
   ATP + Dephospho-CoA + proton <=> Adenine + 2-(5-triphosphoribosyl)-3-dephospho-CoA  (cytosol)
   Genes: WP_000706208.1 or SEEN486_RS21905

8. Peptide-methionine thioredoxin-disulfide S-oxidoreductase
   Water + Peptide-L-methionine + Oxidized thioredoxin <=> Peptide-L-methionine (R)-S-oxide + Reduced thioredoxin  (cytosol)
   Genes: SEEN486_RS15795
   MetaNetX MNXR85179

Subsystem: Others